One subsystem of EColiGenomeScale (ECGS) (anicetdji/metabolic-modelling), a genome-scale metabolic model of an organism or community that the file does not name: 41 reactions.
The model file names no subsystems; reactions are grouped by the subsystem or pathway that their identifiers have in BiGG, VMH, KEGG or MetaCyc, so a group may be only a fragment of its pathway.

1. Acyl-CoA dehydrogenase (butanoyl-CoA), EC 1.3.3.6, 1.3.8.1, 1.3.8.7
   Butanoyl-CoA + Flavinadeninedinucleotideoxidized ⇌ Crotonoyl-CoA + Flavinadeninedinucleotidereduced  (cytosol)

2. 3-hydroxyacyl-CoA dehydratase (3-hydroxybutanoyl-CoA), EC 4.2.1.150, 4.2.1.17, 4.2.1.55
   (S)-3-Hydroxybutanoyl-CoA ⇌ Crotonoyl-CoA + H2O  (cytosol)

3. Acyl-CoA dehydrogenase (hexanoyl-CoA), EC 1.3.99.3
   Flavinadeninedinucleotideoxidized + Hexanoyl-CoA(n-C6:0CoA) ⇌ Flavinadeninedinucleotidereduced + trans-Hex-2-enoyl-CoA  (cytosol)

4. Acyl-CoA dehydrogenase (octanoyl-CoA), EC 1.3.3.6, 1.3.8.7, 1.3.8.8
   Flavinadeninedinucleotideoxidized + Octanoyl-CoA(n-C8:0CoA) ⇌ Flavinadeninedinucleotidereduced + trans-Oct-2-enoyl-CoA  (cytosol)

5. Acyl-CoA dehydrogenase (decanoyl-CoA), EC 1.3.99.3
   Decanoyl-CoA(n-C10:0CoA) + Flavinadeninedinucleotideoxidized ⇌ trans-Dec-2-enoyl-CoA + Flavinadeninedinucleotidereduced  (cytosol)

6. 3-hydroxyacyl-CoA dehydratase (3-hydroxydecanoyl-CoA), EC 4.2.1.17, 4.2.1.74
   (S)-3-Hydroxydecanoyl-CoA ⇌ trans-Dec-2-enoyl-CoA + H2O  (cytosol)

7. Acyl-CoA dehydrogenase (dodecanoyl-CoA), EC 1.3.3.6, 1.3.8.7, 1.3.8.8
   Dodecanoyl-CoA(n-C12:0CoA) + Flavinadeninedinucleotideoxidized ⇌ trans-Dodec-2-enoyl-CoA + Flavinadeninedinucleotidereduced  (cytosol)

8. 3-hydroxyacyl-CoA dehydratase (3-hydroxydodecanoyl-CoA), EC 4.2.1.17, 4.2.1.74
   (S)-3-Hydroxydodecanoyl-CoA ⇌ trans-Dodec-2-enoyl-CoA + H2O  (cytosol)

9. Acyl-CoA dehydrogenase (tetradecanoyl-CoA), EC 1.3.3.6, 1.3.8.7, 1.3.8.8
   Flavinadeninedinucleotideoxidized + Tetradecanoyl-CoA(n-C14:0CoA) ⇌ Flavinadeninedinucleotidereduced + trans-Tetradec-2-enoyl-CoA  (cytosol)

10. Acyl-CoA dehydrogenase (hexadecanoyl-CoA), EC 1.3.3.6, 1.3.8.7, 1.3.8.8
   Flavinadeninedinucleotideoxidized + Palmitoyl-CoA(n-C16:0CoA) ⇌ Flavinadeninedinucleotidereduced + trans-Hexadec-2-enoyl-CoA  (cytosol)

11. Acyl-CoA dehydrogenase (octadecanoyl-CoA)
   Flavinadeninedinucleotideoxidized + Stearoyl-CoA(n-C18:0CoA) ⇌ Flavinadeninedinucleotidereduced + trans-Octadec-2-enoyl-CoA  (cytosol)

12. 3-cis-2-trans-enoyl-CoA isomerase, EC 5.3.3.8
   Octadecenoyl-CoA(n-C18:1CoA) ⇌ trans-Octadec-2-enoyl-CoA  (cytosol)

13. 3-hydroxyacyl-CoA dehydratase (3-hydroxyoctadecanoyl-CoA), EC 4.2.1.134, 4.2.1.17
   (S)-3-Hydroxyoctadecanoyl-CoA ⇌ H2O + trans-Octadec-2-enoyl-CoA  (cytosol)

14. 3-cis-2-trans-enoyl-CoA isomerase, EC 5.3.3.8
   Hexadecenoyl-CoA(n-C16:1CoA) ⇌ trans-Hexadec-2-enoyl-CoA  (cytosol)

15. 3-hydroxyacyl-CoA dehydratase (3-hydroxyhexadecanoyl-CoA), EC 4.2.1.17, 4.2.1.74
   (S)-3-Hydroxyhexadecanoyl-CoA ⇌ H2O + trans-Hexadec-2-enoyl-CoA  (cytosol)

16. 3-cis-2-trans-enoyl-CoA isomerase, EC 5.3.3.8
   Tetradecenoyl-CoA(n-C14:1CoA) ⇌ trans-Tetradec-2-enoyl-CoA  (cytosol)

17. 3-hydroxyacyl-CoA dehydratase (3-hydroxytetradecanoyl-CoA), EC 4.2.1.17, 4.2.1.74
   (S)-3-Hydroxytetradecanoyl-CoA ⇌ H2O + trans-Tetradec-2-enoyl-CoA  (cytosol)

18. 3-hydroxyacyl-CoA dehydratase (3-hydroxyoctanoyl-CoA), EC 4.2.1.17, 4.2.1.74
   (S)-3-Hydroxyoctanoyl-CoA ⇌ H2O + trans-Oct-2-enoyl-CoA  (cytosol)

19. 3-hydroxyacyl-CoA dehydratase (3-hydroxyhexanoyl-CoA), EC 4.2.1.17, 4.2.1.74
   (S)-3-Hydroxyhexanoyl-CoA ⇌ H2O + trans-Hex-2-enoyl-CoA  (cytosol)

20. 3-hydroxyacyl-CoA dehydrogenase (3-oxooctadecanoyl-CoA), peroxisomal, EC 1.1.1.35
   3-Oxooctadecanoyl-CoA + H+ + Nicotinamideadeninedinucleotide-reduced ⇌ (S)-3-Hydroxyoctadecanoyl-CoA + Nicotinamideadeninedinucleotide  (cytosol)

21. 3-hydroxyacyl-CoA dehydrogenase (acetoacetyl-CoA), EC 1.1.1.35
   Acetoacetyl-CoA + H+ + Nicotinamideadeninedinucleotide-reduced ⇌ (S)-3-Hydroxybutanoyl-CoA + Nicotinamideadeninedinucleotide  (cytosol)

22. 3-hydroxyacyl-CoA dehydrogenase (3-oxohexanoyl-CoA), EC 1.1.1.211, 1.1.1.35
   3-Oxohexanoyl-CoA + H+ + Nicotinamideadeninedinucleotide-reduced ⇌ (S)-3-Hydroxyhexanoyl-CoA + Nicotinamideadeninedinucleotide  (cytosol)

23. 3-hydroxyacyl-CoA dehydrogenase (3-oxooctanoyl-CoA), EC 1.1.1.211, 1.1.1.35
   3-Oxooctanoyl-CoA + H+ + Nicotinamideadeninedinucleotide-reduced ⇌ (S)-3-Hydroxyoctanoyl-CoA + Nicotinamideadeninedinucleotide  (cytosol)

24. 3-hydroxyacyl-CoA dehydrogenase (3-oxodecanoyl-CoA), EC 1.1.1.211, 1.1.1.35
   3-Oxodecanoyl-CoA + H+ + Nicotinamideadeninedinucleotide-reduced ⇌ (S)-3-Hydroxydecanoyl-CoA + Nicotinamideadeninedinucleotide  (cytosol)

25. 3-hydroxyacyl-CoA dehydrogenase (3-oxododecanoyl-CoA), EC 1.1.1.211, 1.1.1.35
   3-Oxododecanoyl-CoA + H+ + Nicotinamideadeninedinucleotide-reduced ⇌ (S)-3-Hydroxydodecanoyl-CoA + Nicotinamideadeninedinucleotide  (cytosol)

26. 3-hydroxyacyl-CoA dehydrogenase (3-oxotetradecanoyl-CoA), EC 1.1.1.211, 1.1.1.35
   3-Oxotetradecanoyl-CoA + H+ + Nicotinamideadeninedinucleotide-reduced ⇌ (S)-3-Hydroxytetradecanoyl-CoA + Nicotinamideadeninedinucleotide  (cytosol)

27. 3-hydroxyacyl-CoA dehydrogenase (3-oxohexadecanoyl-CoA), EC 1.1.1.211, 1.1.1.35
   3-Oxohexadecanoyl-CoA + H+ + Nicotinamideadeninedinucleotide-reduced ⇌ (S)-3-Hydroxyhexadecanoyl-CoA + Nicotinamideadeninedinucleotide  (cytosol)

28. Acetyl-CoA C-acetyltransferase, EC 2.3.1.9
   2 Acetyl-CoA ⇌ Acetoacetyl-CoA + CoenzymeA  (cytosol)

29. Acetyl-CoA C-acyltransferase (butanoyl-CoA) (r), EC 2.3.1.16, 2.3.1.9
   Acetyl-CoA + Butanoyl-CoA ⇌ 3-Oxohexanoyl-CoA + CoenzymeA  (cytosol)

30. Acetyl-CoA C-acyltransferase (hexanoyl-CoA) (r), EC 2.3.1.9
   Acetyl-CoA + Hexanoyl-CoA(n-C6:0CoA) ⇌ 3-Oxooctanoyl-CoA + CoenzymeA  (cytosol)

31. Acetyl-CoA C-acyltransferase (octanoyl-CoA) (r), EC 2.3.1.16, 2.3.1.9
   Acetyl-CoA + Octanoyl-CoA(n-C8:0CoA) ⇌ 3-Oxodecanoyl-CoA + CoenzymeA  (cytosol)

32. Acetyl-CoA C-acyltransferase (decanoyl-CoA) (r), EC 2.3.1.9
   Acetyl-CoA + Decanoyl-CoA(n-C10:0CoA) ⇌ 3-Oxododecanoyl-CoA + CoenzymeA  (cytosol)

33. Acetyl-CoA C-acyltransferase (dodecanoyl-CoA) (r), EC 2.3.1.16, 2.3.1.9
   Acetyl-CoA + Dodecanoyl-CoA(n-C12:0CoA) ⇌ 3-Oxotetradecanoyl-CoA + CoenzymeA  (cytosol)

34. Acetyl-CoA C-acyltransferase (tetradecanoyl-CoA) (r), EC 2.3.1.155, 2.3.1.16, 2.3.1.9
   Acetyl-CoA + Tetradecanoyl-CoA(n-C14:0CoA) ⇌ 3-Oxohexadecanoyl-CoA + CoenzymeA  (cytosol)

35. Acetyl-CoA acyltransferase (hexadecanoyl-CoA), (r)
   3-Oxooctadecanoyl-CoA + CoenzymeA ⇌ Acetyl-CoA + Palmitoyl-CoA(n-C16:0CoA)  (cytosol)

36. Acetyl-CoA carboxylase, EC 6.4.1.2
   Acetyl-CoA + ATP + Bicarbonate → ADP + H+ + Malonyl-CoA + Phosphate  (cytosol)

37. Malonyl-CoA-ACP transacylase, EC 2.3.1.-, 2.3.1.0, 2.3.1.39
   acylcarrierprotein + Malonyl-CoA ⇌ CoenzymeA + Malonyl-[acyl-carrierprotein]  (cytosol)

38. Acetyl-CoA ACP transacylase, EC 2.3.1.-, 2.3.1.179, 2.3.1.180
   acylcarrierprotein + Acetyl-CoA ⇌ Acetyl-ACP + CoenzymeA  (cytosol)

39. Beta-ketoacyl-ACP synthase, EC 2.3.1.-, 2.3.1.179, 2.3.1.180
   Acetyl-ACP + H+ + Malonyl-[acyl-carrierprotein] → acylcarrierprotein + Acetoacetyl-ACP + CO2  (cytosol)

40. Beta-ketoacyl-ACP synthase (2), EC 2.3.1.180
   Acetyl-CoA + H+ + Malonyl-[acyl-carrierprotein] → Acetoacetyl-ACP + CO2 + CoenzymeA  (cytosol)

41. Malonyl-ACP decarboxylase, EC 2.3.1, 4.1.1.87
   H+ + Malonyl-[acyl-carrierprotein] → Acetyl-ACP + CO2  (cytosol)

Subsystem: Membrane Lipid Metabolism